Organism: Rattus norvegicus
Category: Metabolite Pathway / Metabolic
Propagated by homology from SMP0021945

Description
A triglyceride (TG, triacylglycerol, TAG, or triacylglyceride) is an ester derived from glycerol and three fatty acids. Triglycerides are the main constituents of body fat in humans and other animals, as well as vegetable fat. They are also present in the blood to enable the bidirectional transference of adipose fat and blood glucose from the liver, and are a major component of human skin oils. (Wikipedia) De novo biosynthesis of triglycerides is also known as the phosphatidic acid pathway, and it is mainly associated with the liver and adipose tissue. All membrane-localized enzymes are coloured dark green in the image. First, dihydroxyacetone phosphate (or glycerone phosphate) from glycolysis is used by the cytosolic enzyme glycerol-3-phosphate dehydrogenase [NAD(+)] to synthesize sn-glycerol 3-phosphate. Second, the mitochondrial outer membrane enzyme glycerol-3-phosphate acyltransferase esterifies an acyl-group to the sn-1 position of sn-glycerol 3-phosphate to form 1-acyl-sn-glycerol 3-phosphate (lysophosphatidic acid or LPA). The next three steps are localized to the endoplasmic reticulum membrane. The enzyme 1-acyl-sn-glycerol-3-phosphate acyltransferase converts LPA into phosphatidic acid (1,2-diacyl-sn-glycerol 3-phosphate) by esterifying an acyl-group to the sn-2 position of the glycerol backbone. Next, magnesium-dependent phosphatidate phosphatase catalyzes the conversion of phosphatidic acid into diacylglycerol. Last, the enzyme diacylglycerol O-acyltransferase synthesizes triacylglycerol from diacylglycerol and a fatty acyl-CoA.

Proteins
Glycerol-3-phosphate dehydrogenase [NAD(+)], cytoplasmic (Gpd1, Q5I0F4)

Metabolites
cis-Vaccenoyl-CoA; Coenzyme A; DG(18:1(11Z)/18:3(6Z,9Z,12Z)/0:0); Dihydroxyacetone phosphate; Glycerol 3-phosphate; Hydrogen Ion; Linoleoyl-CoA; LysoPA(18:1(11Z)/0:0); NAD; NADH; PA(18:1(11Z)/18:3(6Z,9Z,12Z)); Phosphate; TG(18:1(11Z)/18:3(6Z,9Z,12Z)/18:2(9Z,12Z)); Water; γ-Linolenoyl-CoA

Reactions among these elements
1. Dihydroxyacetone phosphate + NADH => Glycerol 3-phosphate + NAD; catalyst: Glycerol-3-phosphate dehydrogenase [NAD(+)], cytoplasmic
2. cis-Vaccenoyl-CoA + Glycerol 3-phosphate => Coenzyme A + LysoPA(18:1(11Z)/0:0); catalyst: Glycerol-3-phosphate acyltransferase (Gpat2), glycerol-3-phosphate acyltransferase
3. LysoPA(18:1(11Z)/0:0) + γ-Linolenoyl-CoA => Coenzyme A + PA(18:1(11Z)/18:3(6Z,9Z,12Z)); catalyst: 1-Acyl-sn-glycerol-3-phosphate acyltransferase
4. PA(18:1(11Z)/18:3(6Z,9Z,12Z)) + Water => DG(18:1(11Z)/18:3(6Z,9Z,12Z)/0:0) + Phosphate; catalyst: Phosphatidate phosphatase
5. DG(18:1(11Z)/18:3(6Z,9Z,12Z)/0:0) + Linoleoyl-CoA => TG(18:1(11Z)/18:3(6Z,9Z,12Z)/18:2(9Z,12Z)) + Coenzyme A; catalyst: Diacylglycerol O-acyltransferase

References
PMID 15057822, PMID 22673903

Pathway: De Novo Triacylglycerol Biosynthesis TG(18:1(11Z)/18:3(6Z,9Z,12Z)/18:2(9Z,12Z)) (SMP0171163)